Cardiolipin Biosynthesis CL(14:0/a-17:0/i-18:0/i-19:0) (PW204551)

Organism: Homo sapiens
Category: Metabolic

Summary:
Cardiolipin (CL) is an important component of the inner mitochondrial membrane where it constitutes about 20% of the total lipid composition. It is essential for the optimal function of numerous enzymes that are involved in mitochondrial energy metabolism (Wikipedia). Cardiolipin biosynthesis occurs mainly in the mitochondria, but there also exists an alternative synthesis route for CDP-diacylglycerol that takes place in the endoplasmic reticulum. This second route may supplement this pathway. All membrane-localized enzymes are coloured dark green in the image. First, dihydroxyacetone phosphate (or glycerone phosphate) from glycolysis is used by the cytosolic enzyme glycerol-3-phosphate dehydrogenase [NAD(+)] to synthesize sn-glycerol 3-phosphate. Second, the mitochondrial outer membrane enzyme glycerol-3-phosphate acyltransferase esterifies an acyl-group to the sn-1 position of sn-glycerol 3-phosphate to form 1-acyl-sn-glycerol 3-phosphate (lysophosphatidic acid or LPA). Third, the enzyme 1-acyl-sn-glycerol-3-phosphate acyltransferase converts LPA into phosphatidic acid (PA or 1,2-diacyl-sn-glycerol 3-phosphate) by esterifying an acyl-group to the sn-2 position of the glycerol backbone. PA is then transferred to the inner mitochondrial membrane to continue cardiolipin synthesis. Fourth, magnesium-dependent phosphatidate cytidylyltransferase catalyzes the conversion of PA into CDP-diacylglycerol. Fifth, CDP-diacylglycerol--glycerol-3-phosphate 3-phosphatidyltransferase synthesizes phosphatidylglycerophosphate (PGP). Sixth, phosphatidylglycerophosphatase and protein-tyrosine phosphatase dephosphorylates PGP to form phosphatidylglycerol (PG). Last, cardiolipin synthase catalyzes the synthesis of cardiolipin by transferring a phosphatidyl group from a second CDP-diacylglycerol to PG. It requires a divalent metal cation cofactor.

Reactions among these elements:
1. Dihydroxyacetone phosphate + NADH => Glycerol 3-phosphate + NAD; catalysed by Glycerol-3-phosphate dehydrogenase [NAD(+)], cytoplasmic (GPD1)
2. Tetradecanoyl-CoA  + Glycerol 3-phosphate => Coenzyme A + LysoPA(14:0/0:0); catalysed by Glycerol-3-phosphate acyltransferase (GPAM), glycerol-3-phosphate acyltransferase

Proteins:
Glycerol-3-phosphate dehydrogenase [NAD(+)], cytoplasmic (GPD1, P21695); 1-Acyl-sn-glycerol-3-phosphate acyltransferase epsilon (AGPAT5, Q9NUQ2); Phosphatidate cytidylyltransferase 2 (CDS2, O95674); CDP-diacylglycerol--glycerol-3-phosphate 3-phosphatidyltransferase, mitochondrial (PGS1, Q32NB8); Phosphatidylglycerophosphatase and protein-tyrosine phosphatase 1 (PTPMT1, Q8WUK0); Cardiolipin synthase (CRLS1, Q9UJA2); Glycerol-3-phosphate acyltransferase

Genes in the diagram:
GPAM

Metabolites:
Anteisoheptadecanoyl-CoA; CDP-DG(i-18:0/i-19:0); Coenzyme A; Cytidine monophosphate; Cytidine triphosphate; Dihydroxyacetone phosphate; Glycerol 3-phosphate; Hydrogen Ion; LysoPA(14:0/0:0); NAD; NADH; PG(16:0/16:0); Phosphate; Pyrophosphate; Tetradecanoyl-CoA ; Water

References:
PMID 16678169, PMID 21173190, PMID 22409430, PMID 16460752